One subsystem of B_wexlerae (DriesClose/Validation-PaRMMoSaHN), a genome-scale metabolic model of an organism or community that the file does not name: 8 reactions and 5 genes.

1. (R)-Acetoin:NAD+ oxidoreductase, EC 1.1.1.303
   NAD + (-)-acetoin <=> H+ + NADH + DTYL  (cytosol)
   Genes: KMAKEL_06840 or KMAKEL_11995

2. pyruvate:pyruvate acetaldehydetransferase (decarboxylating), EC 2.2.1.6, 4.1.3.18
   H+ + 2 Pyruvate => CO2 + ALCTT  (cytosol)
   Genes: KMAKEL_08775 or KMAKEL_13665 or KMAKEL_18095

3. 2-Acetolactate pyruvate-lyase (carboxylating), EC 2.2.1.6, 4.1.3.18
   ALCTT + TPP <=> Pyruvate + 2-Hydroxyethyl-ThPP  (cytosol)
   Genes: KMAKEL_08775 or KMAKEL_13665 or KMAKEL_18095

4. pyruvate:thiamin diphosphate acetaldehydetransferase (decarboxylating), EC 2.2.1.6, 4.1.3.18
   H+ + Pyruvate + TPP => CO2 + 2-Hydroxyethyl-ThPP  (cytosol)
   Genes: KMAKEL_08775 or KMAKEL_13665 or KMAKEL_18095

5. (S)-2-Aceto-2-hydroxybutanoate pyruvate-lyase (carboxylating), EC 2.2.1.6, 4.1.3.18
   2-Hydroxyethyl-ThPP + 2-Oxobutyrate <=> TPP + 2-Aceto-2-hydroxybutanoate  (cytosol)
   Genes: KMAKEL_08775 or KMAKEL_13665 or KMAKEL_18095

6. (S)-2-Acetolactate pyruvate-lyase (carboxylating), EC 2.2.1.6, 4.1.3.18
   TPP + (2S)-2-hydroxy-2-methyl-3-oxobutanoate <=> Pyruvate + 2-Hydroxyethyl-ThPP  (cytosol)
   Genes: KMAKEL_08775 or KMAKEL_13665 or KMAKEL_18095

7. pyruvate:2-oxobutanoate acetaldehydetransferase (decarboxylating), EC 2.2.1.6, 4.1.3.18
   H+ + Pyruvate + 2-Oxobutyrate => CO2 + 2-Aceto-2-hydroxybutanoate  (cytosol)
   Genes: KMAKEL_08775 or KMAKEL_13665 or KMAKEL_18095

8. pyruvate:pyruvate acetaldehydetransferase (decarboxylating), EC 2.2.1.6, 4.1.3.18
   H+ + 2 Pyruvate => CO2 + (2S)-2-hydroxy-2-methyl-3-oxobutanoate  (cytosol)
   Genes: KMAKEL_08775 or KMAKEL_13665 or KMAKEL_18095

Subsystem: pyruvate fermentation to (R)-acetoin I